One subsystem of Model Exported from COBRA Toolbox (emilpaulitz/PCM), a genome-scale metabolic model of Arabidopsis thaliana: 3 reactions and 1 gene.

1. 2-isopentenyl-diphosphate:AMP delta2-isopentenyltransferase, EC 2.5.1.27
   Adenosine 5-monophosphate + 2 H+, proton + Dimethylallyl_diphosphate -> Diphosphate, Pyrophosphate + N6-Prenyladenosine 5'-phosphate  (chloroplast)

2. dimethylallyl-diphosphate:ADP dimethylallyltransferase, EC 2.5.1.112
   Adenosine 5-diphosphate + 3 H+, proton + Dimethylallyl_diphosphate -> Diphosphate, Pyrophosphate + N6-Prenyladenosine 5'-diphosphate  (chloroplast)
   Genes: SlIPT2

3. dimethylallyl-diphosphate:ATP dimethylallyltransferase, EC 2.5.1.112
   Adenosine 5-triphosphate + 4 H+, proton + Dimethylallyl_diphosphate -> Diphosphate, Pyrophosphate + N6-Prenyladenosine 5'-triphosphate  (chloroplast)
   Genes: SlIPT2

Subsystem: MetaCyc:trans-zeatin biosynthesis